# Cardiolipin Biosynthesis CL(22:5(7Z,10Z,13Z,16Z,19Z)/18:2(9Z,12Z)/18:2(9Z,12Z)/20:2(11Z,14Z)) (SMP0705520)

Organism: Rattus norvegicus
Category: Metabolite Pathway / Metabolic

## Summary
Cardiolipin (CL) is an important component of the inner mitochondrial membrane where it constitutes about 20% of the total lipid composition. It is essential for the optimal function of numerous enzymes that are involved in mitochondrial energy metabolism (Wikipedia). Cardiolipin biosynthesis occurs mainly in the mitochondria, but there also exists an alternative synthesis route for CDP-diacylglycerol that takes place in the endoplasmic reticulum. This second route may supplement this pathway. All membrane-localized enzymes are coloured dark green in the image. First, dihydroxyacetone phosphate (or glycerone phosphate) from glycolysis is used by the cytosolic enzyme glycerol-3-phosphate dehydrogenase [NAD(+)] to synthesize sn-glycerol 3-phosphate. Second, the mitochondrial outer membrane enzyme glycerol-3-phosphate acyltransferase esterifies an acyl-group to the sn-1 position of sn-glycerol 3-phosphate to form 1-acyl-sn-glycerol 3-phosphate (lysophosphatidic acid or LPA). Third, the enzyme 1-acyl-sn-glycerol-3-phosphate acyltransferase converts LPA into phosphatidic acid (PA or 1,2-diacyl-sn-glycerol 3-phosphate) by esterifying an acyl-group to the sn-2 position of the glycerol backbone. PA is then transferred to the inner mitochondrial membrane to continue cardiolipin synthesis. Fourth, magnesium-dependent phosphatidate cytidylyltransferase catalyzes the conversion of PA into CDP-diacylglycerol. Fifth, CDP-diacylglycerol--glycerol-3-phosphate 3-phosphatidyltransferase synthesizes phosphatidylglycerophosphate (PGP). Sixth, phosphatidylglycerophosphatase and protein-tyrosine phosphatase dephosphorylates PGP to form phosphatidylglycerol (PG). Last, cardiolipin synthase catalyzes the synthesis of cardiolipin by transferring a phosphatidyl group from a second CDP-diacylglycerol to PG. It requires a divalent metal cation cofactor.

## References
PMID 15057822, PMID 22673903, PMID 15489334, PMID 15632090